CLasA4_M13 (cristalzucsd/Liberibacter), a genome-scale metabolic model of an organism or community that the file does not name: subsystems with one or two reactions

- Nicotinamide adenine dinucleotide + (R)-3-Hydroxybutanoate ⇌ H+ + Nicotinamide adenine dinucleotide - reduced + Acetoacetate in the cytosol. 3-HYDROXYBUTYRATE-DEHYDROGENASE-RXN (EC 1.1.1.30), encoded by VBICanLib130745_0718.
- Hydroxymethylglutaryl CoA → Acetyl-CoA + Acetoacetate in the cytosol. Hydroxymethylglutaryl-CoA lyase (EC 4.1.3.4), encoded by VBICanLib130745_0081.
Subsystem: Synthesis and degradation of Ketones Bodies

- H+ [periplasm] + Benzoate [periplasm] ⇌ H+ [cytosol] + Benzoate [cytosol]. Benzoate transport in via proton symport (periplasm), encoded by VBICanLib130745_0297.
- H+ + Cis,cis-Butadiene-1,2,4-tricarboxylate → 4-Carboxymuconolactone in the cytosol. MUCCY kt (EC 5.5.1.2), encoded by VBICanLib130745_0916.
Subsystem: B-Ketoadipate pathway

- 0.00013 Nicotinamide adenine dinucleotide phosphate + 0.0004 Nicotinamide adenine dinucleotide phosphate - reduced + 45.7318 ATP + 6e-06 Coenzyme A + 45.5608 H2O + 0.00215 Nicotinamide adenine dinucleotide + 5e-05 Nicotinamide adenine dinucleotide - reduced + 3e-06 Succinyl-CoA + 5e-05 Acetyl-CoA + 0.001 AMP + 0.25 L-Glutamate + 0.203 GTP + 1e-05 Flavin adenine dinucleotide oxidized + 0.25 L-Glutamine + 0.229 L-Aspartate + 0.035 Putrescine + 0.488 L-Alanine + 0.281 L-Arginine + 0.229 L-Asparagine + 0.146 L-Methionine + 0.582 Glycine + 0.0005 Siroheme + 0.131 L-Tyrosine + 0.0005 Phosphatidylglycerol (dihexadecanoyl, n-C16:0) + 0.054 L-Tryptophan + 0.326 L-Lysine + 0.05 5-Methyltetrahydrofolate + 0.0005 Cyclopropane phosphatidylethanolamine (dioctadec-11,12-cyclo-anoyl, n-C18:0 cyclo) + 0.0005 Phosphatidylglycerol (dioctadecanoyl, n-C18:0) + 0.0005 Cyclopropane phosphatidylglycerol (dihexadec-9,10-cyclo-anoyl, n-C16:0 cyclo) + 0.0005 Phosphatidylethanolamine (dioctadec-11-enoyl, n-C18:1) + 0.0005 Phosphatidylethanolamine (didodecanoyl, n-C12:0) + 0.126 CTP + 0.087 L-Cysteine + 0.276 L-Isoleucine + 0.0005 Phosphatidylglycerol (didodecanoyl, n-C12:0) + 0.0005 Phosphatidylethanolamine (dihexadecanoyl, n-C16:0) + 0.0254 DCTP + 0.402 L-Valine + 0.136 UTP + 0.176 L-Phenylalanine + 0.428 L-Leucine + 0.0005 Cyclopropane phosphatidylglycerol (dioctadec-11,12-cyclo-anoyl, n-C18:0 cyclo) + 0.0247 DTTP + 0.0247 DATP + 0.21 L-Proline + 0.0005 Phosphatidylethanolamine (dihexadec-9enoyl, n-C16:1) + 0.09 L-Histidine + 0.0005 Cyclopropane phosphatidylethanolamine (dihexadec-9,10-cyclo-anoyl, n-C16:0 cyclo) + 0.241 L-Threonine + 0.205 L-Serine + 0.0005 Heme O + 0.003 UDPglucose + 0.0254 DGTP + 0.0005 Phosphatidylethanolamine (dioctadecanoyl, n-C18:0) → 45.5603 H+ + 45.5608 ADP + 0.7302 Diphosphate + 45.5628 Phosphate in the cytosol. BiomassKT TEMP, no gene assigned.
Subsystem: Biomass and maintenance functions

- O2 + 2 Ferrocytochrome c + 2 Formaldehyde → 4 H+ + 2 Formate + 2 Cytochrome c in the cytosol. FALDDH, no gene assigned.
- Nicotinamide adenine dinucleotide + Formate → CO2 + Nicotinamide adenine dinucleotide - reduced in the cytosol. Formate dehydrogenase (EC 1.2.1.2), encoded by VBICanLib130745_0787 and VBICanLib130745_0786 and VBICanLib130745_0785.
Subsystem: Methane Metabolism

- H2O + L-Glutamine + 5-Phospho-alpha-D-ribose 1-diphosphate → Diphosphate + L-Glutamate + 5-Phospho-beta-D-ribosylamine in the cytosol. Glutamine phosphoribosyldiphosphate amidotransferase (EC 2.4.2.14), encoded by VBICanLib130745_0238.
Subsystem: Purine metabolism

- CO2 + Nicotinamide adenine dinucleotide - reduced + Ammonium + 5,10-Methylenetetrahydrofolate → Nicotinamide adenine dinucleotide + 5,6,7,8-Tetrahydrofolate + Glycine in the cytosol. Glycine cleavage system, cytosol (EC 1.4.4.2, 1.8.1.4, 2.1.2.10), encoded by (VBICanLib130745_0569) or (VBICanLib130745_1002) or (VBICanLib130745_1004) or (VBICanLib130745_0569) or (VBICanLib130745_1002) or (VBICanLib130745_1004).
- CO2 + H2O ⇌ Carbonic acid in the cytosol. Carboxylic acid dissociation, encoded by VBICanLib130745_0582.
Subsystem: Nitrogen Metabolism

- Hydrogen peroxide + 2 Reduced glutathione ⇌ 2 H2O + Oxidized glutathione in the cytosol. Glutathione peridoxase (EC 1.11.1.9), no gene assigned.
Subsystem: Glutathione Metabolism

- (3S)-3-Hydroxyadipyl-CoA → 3-Oxoadipyl-CoA + Hydrogen in the cytosol. 3-hydroxyadipyl-CoA dehydrogenase, no gene assigned.
Subsystem: Phenylacetyl-CoA pathway

- O2 + Homogentisate → H+ + 4 Maleylacetoacetate in the cytosol. Homogentisateoxygen 1 2 oxidoreductase  decyclizing (EC 1.13.11.5), no gene assigned.
- 2-Oxoglutarate + L-Tyrosine ⇌ 3-(4-Hydroxyphenyl)pyruvate + L-Glutamate in the cytosol. Tyrosine transaminase (EC 2.6.1.1, 2.6.1.5, 2.6.1.57), no gene assigned.
Subsystem: Homogentisate Pathway

- H2O + Propanoyl-CoA + Oxaloacetate → H+ + Coenzyme A + 2-Methylcitrate in the cytosol. 2-methylcitrate synthase (EC 2.3.3.5), encoded by VBICanLib130745_0262.
- H2O + Cis-2-Methylaconitate ⇌ Methylisocitrate in the cytosol. 2-methylisocitrate dehydratase (EC 4.2.1.99), encoded by VBICanLib130745_0366.
Subsystem: Propanoate Metabolism

- ATP + L-Alanine + UDP-N-acetylmuramate → H+ + ADP + Phosphate + UDP-N-acetylmuramoyl-L-alanine in the cytosol. UDP-N-acetylmuramoyl-L-alanine synthetase (EC 6.3.2.8), encoded by VBICanLib130745_1047.
Subsystem: Glutamate metabolism

- D-Ribulose 5-phosphate ⇌ D-Arabinose 5-phosphate in the cytosol. Arabinose-5-phosphate isomerase (EC 5.3.1.13), encoded by VBICanLib130745_1047.
- D-Mannose 6-phosphate ⇌ D-Fructose 6-phosphate in the cytosol. Mannose-6-phosphate isomerase (EC 5.3.1.8), encoded by VBICanLib130745_0077.
Subsystem: Alternate Carbon Metabolism

- 2 Reduced glutathione + Glutaredoxin (oxidized) → Oxidized glutathione + Glutaredoxin (reduced) in the cytosol. Glutaredoxin reductase (EC 1.8.4.2), encoded by VBICanLib130745_0910.
- 2 H+ + 2 Superoxide anion → O2 + Hydrogen peroxide in the cytosol. Superoxide dismutase (EC 1.15.1.1), encoded by VBICanLib130745_0917.
Subsystem: Unassigned

- H+ + Malonyl-[acyl-carrier protein] + Acetyl-CoA → CO2 + Coenzyme A + Acetoacetyl-ACP in the cytosol. Beta-ketoacyl-ACP synthase (2) (EC 2.3.1.180), encoded by VBICanLib130745_0720.
Subsystem: Membrane Lipid Metabolism

- Nicotinamide adenine dinucleotide phosphate + L-Malate → Nicotinamide adenine dinucleotide phosphate - reduced + CO2 + Pyruvate in the cytosol. Malic enzyme (NADP) (EC 1.1.1.40), encoded by VBICanLib130745_0297.
- ATP + Oxaloacetate → ADP + CO2 + Phosphoenolpyruvate in the cytosol. Phosphoenolpyruvate carboxykinase (EC 4.1.1.49), encoded by VBICanLib130745_0412.
Subsystem: Anaplerotic Reactions

- H2O + 5,10-Methenyltetrahydrofolate → H+ + 5-Formyltetrahydrofolate in the cytosol. Tetrahydrofolate aminomethyltransferase (EC 2.1.2.10), encoded by VBICanLib130745_0253.
Subsystem: Folate Metabolism

- L-Allo-threonine → Acetaldehyde + Glycine in the cytosol. L-allo-Threonine Aldolase, encoded by VBICanLib130745_0377.
Subsystem: Threonine and Lysine Metabolism

- Iron [extracellular space] ⇌ Iron [periplasm]. Iron transporter, encoded by (VBICanLib130745_0850 and VBICanLib130745_0673) or (VBICanLib130745_0850).
- Iron [periplasm] ⇌ Iron [cytosol]. Iron transporter, encoded by VBICanLib130745_0673 and VBICanLib130745_0850.
Subsystem: iron metabolism

- ATP + L-Serine + TRNA(SeCys) → AMP + Diphosphate + L-Seryl-tRNA(Sec) in the cytosol. Seryl-tRNA synthetase (selenocystein) (EC 6.1.1.11), encoded by VBICanLib130745_0564.
Subsystem: tRNA Charging

- ATP + L-Tyrosine + TRNA(Tyr) → AMP + Diphosphate + L-Tyrosyl-tRNA(Tyr) in the cytosol. Tyrosyl-tRNA synthetase (EC 6.1.1.1), encoded by VBICanLib130745_0886.
Subsystem: tRNA charging